One subsystem of Streptococcus_pneumoniae_TIGR4_SEED_model (yw595/SEED), a genome-scale metabolic model of Streptococcus pneumoniae TIGR4: 18 reactions and 13 genes.

- Phosphate + H+ + Deoxyinosine ⇌ HYXN + deoxyribose-1-phosphate in the cytosol. Deoxyinosine:orthophosphate ribosyltransferase (EC 2.4.2.4), encoded by (peg.769) or (peg.773).
- Phosphate + H+ + Inosine ⇌ HYXN + Ribose 1-phosphate in the cytosol. inosine:orthophosphate ribosyltransferase (EC 2.4.2.15), encoded by (peg.769) or (peg.773).
- PRPP + HYXN → PPi + IMP in the cytosol. IMP:pyrophosphate phosphoribosyltransferase (EC 2.4.2.8), encoded by peg.12.
- GTP + L-Aspartate + IMP → Phosphate + GDP + 2 H+ + Adenylosuccinate in the cytosol. IMP:L-aspartate ligase (GDP-forming) (EC 6.3.4.4), encoded by peg.18.
- Adenylosuccinate ⇌ AMP + Fumarate in the cytosol. N6-(1,2-Dicarboxyethyl)AMP AMP-lyase (EC 4.3.2.2), encoded by peg.52.
- H2O + NAD + IMP ⇌ NADH + H+ + XMP in the cytosol. IMP:NAD+ oxidoreductase (EC 1.1.1.205), encoded by peg.2083.
- H2O + ATP + L-Glutamine + XMP → PPi + AMP + L-Glutamate + H+ + GMP in the cytosol. Xanthosine-5'-phosphate:L-glutamine amido-ligase (AMP-forming) (EC 6.3.5.2), encoded by peg.1346.
- NADPH + 2 H+ + GMP → NADP + NH3 + IMP in the cytosol. NADH:guanosine-5'-phosphate oxidoreductase(deaminating) (EC 1.7.1.7), encoded by peg.1161.
- Phosphate + H+ + Adenosine ⇌ Adenine + Ribose 1-phosphate in the cytosol. Adenosine:orthophosphate ribosyltransferase (EC 2.4.2.1), encoded by (peg.769) or (peg.773).
- PRPP + Adenine → PPi + AMP in the cytosol. AMP:pyrophosphate phosphoribosyltransferase (EC 2.4.2.8), encoded by peg.1470.
- Phosphate + H+ + Xanthosine ⇌ XAN + Ribose 1-phosphate in the cytosol. Xanthosine:orthophosphate ribosyltransferase (EC 2.4.2.-, 2.4.2.1), encoded by (peg.769) or (peg.773).
- PRPP + XAN → PPi + XMP in the cytosol. XMP:pyrophosphate phosphoribosyltransferase (EC 2.4.2.8), encoded by (peg.12) or (peg.1726).
- Phosphate + H+ + Guanosine ⇌ Guanine + Ribose 1-phosphate in the cytosol. guanosine:orthophosphate ribosyltransferase (EC 2.4.2.15), encoded by (peg.769) or (peg.773).
- PRPP + Guanine → PPi + GMP in the cytosol. GMP:pyrophosphate phosphoribosyltransferase (EC 2.4.2.7), encoded by peg.12.
- H2O + dGTP ⇌ H+ + Deoxyguanosine + Triphosphate in the cytosol. dGTP triphosphohydrolase (EC 3.1.5.1), encoded by peg.1201.
- ATP + dAMP ⇌ ADP + dADP in the cytosol. ATP:AMP phosphotransferase (EC 2.7.4.3), encoded by peg.218.
- ATP + AMP ⇌ 2 ADP in the cytosol. ATP:AMP phosphotransferase (EC 2.7.4.3), encoded by peg.218.
- ATP + GDP ⇌ ADP + GTP in the cytosol. ATP:nucleoside-diphosphate phosphatransferase (EC 2.7.4.6), encoded by peg.1833.

Genes: peg.18, peg.769, peg.773, peg.1346, peg.52, peg.1201, peg.218, peg.2083, peg.1161, peg.12, peg.1726, peg.1833, peg.1470

Subsystem: Purine conversions